Methionine Salvage in an organism or community that the file does not name
Subsystem of Vo2023 - M. maripaludis S2 constraint-based metabolic model (zoey-rw/soil_microbe_GEMs), a genome-scale metabolic model of an organism or community that the file does not name. It holds 4 reactions and 4 genes.

1. 5'-Methylthioadenosine:orthophosphate, EC 2.4.2.28
   H+ + Phosphate + 5-Methylthioadenosine <=> Adenine + methylthioribose-1-phosphate  (unknownCompartment1)
   Genes: MMP0185
   KEGG R01402

2. 5-Methylthio-5-deoxy-D-ribose-1-phosphate ketol-isomerase, EC 5.3.1.23
   methylthioribose-1-phosphate <=> methylthioribulose-1-phosphate  (unknownCompartment1)
   Genes: MMP1618
   KEGG R04420

3. S-Methyl-5-thio-D-ribulose-1-phosphate hydro-lyase, EC 4.2.1.109
   methylthioribulose-1-phosphate => H2O + 2,3-diketo5-methylthio-1-phosphopentane  (unknownCompartment1)
   Genes: MMP1187
   KEGG R07392

4. 2-keto-4-methylthiobutyrate transamination, EC 2.6.1.5, 2.6.1.57
   L-Glutamate + 4-methylthio 2-oxobutyrate => L-Methionine + 2-Oxoglutarate  (unknownCompartment1)
   Genes: MMP1527
   KEGG R07396

Genes: MMP0185, MMP1618, MMP1527, MMP1187